700097 (SBRG/Pseudomonas_putida_GEMs): Aromatic Compound degradation
Organism: an organism or community that the file does not name
5 reactions and 7 genes.
The model file names no subsystems; reactions are grouped by the subsystem or pathway that their identifiers have in BiGG, VMH, KEGG or MetaCyc, so a group may be only a fragment of its pathway.

1. Benzyl alcohol dehydrogenase, EC 1.1.1.90
   Benzyl alcohol + NAD+ => Benzaldehyde + H+ + NADH  (cytosol)
   Genes: pWW0_128

2. Benzaldehyde dehydrogenase, EC 1.2.1.28, 1.2.1.29
   Benzaldehyde + H2O + NAD+ => Benzoate + 2 H+ + NADH  (cytosol)
   Genes: pWW0_131

3. vanillinNAD oxidoreductase 4hbald, EC 1.2.1.67
   4-Hydroxybenzaldehyde + H2O + NAD+ => 4-Hydroxybenzoate + 2 H+ + NADH  (cytosol)
   Genes: PP_3357 or 12633_03274

4. Benzylsuccinyl-CoA dehydrogenase
   Benzylsuccinyl-CoA + FAD => FADH2 + E-Phenylitaconyl-CoA  (cytosol)
   Genes: 12633_01789 or 12633_03377

5. 4-hydroxybenzoylCoA reducatse
   4 hydroxybenoyl CoA + Ferredoxin (reduced form 4:2) + 6 H+ => Benzoyl-CoA + Ferredoxin (oxidized form 4:2) + H2O  (cytosol)
   Genes: 12633_03825

Genes: pWW0_128, pWW0_131, PP_3357, 12633_03274, 12633_01789, 12633_03377, 12633_03825